AGORA2 Campylobacter coli 59 2: Arginine and proline metabolism
Organism: Campylobacter coli 59 2
28 reactions and 34 genes.

reaction | equation | compartment | EC | gene rule | PMID
1-Pyrroline-4-hydroxy-2-carboxylate aminohydrolase (decyclizing) | 1-Pyrroline-4-hydroxy-2-carboxylate + H2O + H+ <=> 2,5-Dioxopentanoate + Ammonium | cytosol | 3.5.4.22 | CCO6_RS06035 | -
5-deoxyadenosine nuclosidase | 5-Deoxyadenosine + H2O => 5-deoxyribose + Adenine | cytosol | - | - | -
acetylglutamate kinase | N-acetyl-L-glutamate(2-) + ATP => N-acetyl-L-gamma-glutamyl phosphate(3-) + ADP | cytosol | 2.7.2.8 | 887283.3.1568_2.peg | -
N-acetylornithine carbamoyltransferase | N(2)-acetyl-L-ornithine + Carbamoyl phosphate => N-Acetyl-L-citrulline + phosphate | cytosol | 2.1.3.9 | CCO6_RS05905 or WP_002783049.1 | -
acetylornithine transaminase | N(2)-acetyl-L-ornithine + 2-Oxoglutarate <=> 2-acetamido-5-oxopentanoate + L-glutamate | cytosol | 2.6.1.11 | 887283.3.1567_7.peg | -
glutamate 5-kinase | ATP + L-glutamate => ADP + L-Glutamate 5-phosphate | cytosol | 2.7.2.11 | 887283.3.787.peg | -
Glutamate-5-semialdehyde dehydrogenase, reversible | L-Glutamate 5-phosphate + H+ + NADPH <=> L-Glutamate 5-semialdehyde + NADP+ + phosphate | cytosol | 1.2.1.41 | 887283.3.1262.peg | -
Adenosylmethionine Decarboxylase | S-Adenosyl-L-methionine + H+ => S-Adenosylmethioninamine + CO2 | cytosol | 4.1.1.50 | - | -
allophanate hydrolase | Allophanate + H2O + 3 H+ => 2 CO2 + 2 Ammonium | cytosol | 3.5.1.54 | (WP_002781026.1 or WP_002819062.1 or WP_002781024.1) or ((CCO6_RS01990 or CCO6_RS01980) and CCO6_RS01975) | -
amidase | 4-Guanidinobutanamide + H2O => 4-Guanidinobutanoate + Ammonium | cytosol | 3.5.1.4 | CCO6_RS03875 or CCO6_RS07475 | -
L-Arginine:glycine amidinotransferase | 4-Aminobutanoate + L-arginine <=> 4-Guanidinobutanoate + Ornithine | cytosol | - | CCO6_RS07740 or FOC43_RS06105 [WP_002778066.1] | -
amidase | H2O + 2-Phenylacetamide => Ammonium + phenylacetate | cytosol | 3.5.1.4 | CCO6_RS03875 or CCO6_RS07475 | -
amidase | Acetamide + H2O => Acetate + Ammonium | cytosol | 3.5.1.4 | CCO6_RS03875 or CCO6_RS07475 | -
amidase | Acrylamide + H2O => acrylate + Ammonium | cytosol | 3.5.1.4 | CCO6_RS07475 or CCO6_RS03875 | -
arginine decarboxylase | L-arginine + H+ => agmatinium(2+) + CO2 | cytosol | 4.1.1.19 | CCO6_RS06490 or WP_002818539.1 | -
Agmantine deiminase | agmatinium(2+) + H2O => N-Carbamoylputrescine + Ammonium | cytosol | 3.5.3.12 | CCO6_RS03885 | -
Creatinine iminohydrolase | creatinine + H2O + H+ <=> N-Methylhydantoin + Ammonium | cytosol | - | CCO6_RS02160 or ribA [WP_002778984.1] or CCO6_RS06690 | -
L-Erythro-4-Hydroxyglutamate:2-Oxoglutarate Aminotransferase | 2-Oxoglutarate + erythro-4-hydroxy-L-glutamate(1-) => 4-hydroxy-2-oxoglutarate(2-) + L-glutamate | cytosol | 2.6.1.1 | CCO6_RS06480 or WP_002778622.1 or FOC43_RS03865 [WP_002780059.1] or CCO6_RS06735 | -
gamma-glutamyl-gamma aminobutyric acid dehydrogenase | gamma-glutamyl-gamma-butyraldehyde + H2O + NADP+ <=> gamma-glutamyl-gamma aminobutyric acid + 2 H+ + NADPH | cytosol | 1.2.1.- | CCO6_RS06400 or WP_002783302.1 | -
Gamma-glutamyl-gamma aminobutyric acid dehydrogenase, NAD | gamma-glutamyl-gamma-butyraldehyde + H2O + NAD+ <=> gamma-glutamyl-gamma aminobutyric acid + 2 H+ + NADH | cytosol | 1.2.1.- | CCO6_RS06400 or WP_002783302.1 | -
Glutathionylspermidine synthetase | ATP + Reduced glutathione + Spermidine => ADP + Glutathionylspermidine + H+ + phosphate | cytosol | 6.3.1.8 | WP_002778292.1 | -
methylthioadenosine nucleosidase | 5-Methylthioadenosine + H2O => 5-Methylthio-D-ribose + Adenine | cytosol | 3.2.2.16 | - | -
L-ProlineNADP+ 5-oxidoreductase | NADP+ + L-proline <=> 1-Pyrroline-5-carboxylate + 2 H+ + NADPH | cytosol | 1.5.1.2 | CCO6_RS08595 or WP_002780246.1 | -
L-ProlineNAD+ 5-Oxidoreductase | NAD+ + L-proline => 1-Pyrroline-5-carboxylate + 2 H+ + NADH | cytosol | 1.5.1.2, 1.5.99.8 | WP_002780246.1 or CCO6_RS08595 | -
Proline Dehydrogenase | FAD + L-proline => 1-Pyrroline-5-carboxylate + FADH2 + H+ | cytosol | 1.5.-.-, 1.5.99.8 | CCO6_RS02405 | -
Proline dehydrogenase (trans-4-Hydroxy-L-proline) | trans-4-hydroxy-L-proline + FAD <=> L-1-Pyrroline-3-hydroxy-5-carboxylate + FADH2 + H+ | cytosol | 1.5.99.8 | CCO6_RS02405 | -
Spermidine:putrescine 4-aminobutyltransferase | Putrescine + Spermidine <=> trimethylenediaminium + Homospermidine | cytosol | - | WP_002806248.1 | -
urease | H2O + 2 H+ + Urea => CO2 + 2 Ammonium | cytosol | 3.5.1.5 | CCO6_RS03875 | -

Genes: CCO6_RS06035, 887283.3.1568_2.peg, CCO6_RS05905, WP_002783049.1, 887283.3.1567_7.peg, CCO6_RS03885, WP_002781026.1, WP_002819062.1, WP_002781024.1, CCO6_RS01990, CCO6_RS01980, CCO6_RS01975, CCO6_RS03875, CCO6_RS07475, CCO6_RS07740, FOC43_RS06105, CCO6_RS06490, WP_002818539.1, CCO6_RS02160, ribA, CCO6_RS06690, CCO6_RS06480, WP_002778622.1, FOC43_RS03865, CCO6_RS06735, 887283.3.1262.peg, CCO6_RS06400, WP_002783302.1, 887283.3.787.peg, WP_002778292.1, CCO6_RS08595, WP_002780246.1, CCO6_RS02405, WP_002806248.1